One subsystem of EMBL GEMs Salmonella enterica subsp enterica serovar Typhimurium str LT2, a genome-scale metabolic model of Salmonella enterica subsp enterica serovar Typhimurium str LT2: 13 reactions and 33 genes.
The model file names no subsystems; reactions are grouped by the subsystem or pathway that their identifiers have in BiGG, VMH, KEGG or MetaCyc, so a group may be only a fragment of its pathway.

reaction | equation | compartment | EC | gene rule | PMID
Alanyl aminopeptidase (cys-gly) | Cys-Gly + H2O => L-Cysteine + Glycine | cytosol | 3.4.13.18 | NP_459313.1 or NP_460031.1 or NP_461471.1 or NP_461478.1 or NP_463337.1 | -
Cysteine Desulfhydrase | L-Cysteine + H2O => Hydrogen sulfide + Ammonium + Pyruvate | cytosol | 4.4.1.8 | NP_462076.1 or NP_462526.1 | -
Cysteine synthase | O-Acetyl-L-serine + Hydrogen sulfide => Acetate + L-Cysteine + H+ | cytosol | 2.5.1.65 | NP_459454.1 or NP_461365.1 or NP_461375.1 or NP_462526.1 | -
Cysteine desulfurase | L-Cysteine => L-Alanine + Sulfur | cytosol | - | NP_461478.1 | -
D-cysteine desulfhydrase | D-Cysteine + H2O => Hydrogen sulfide + Ammonium + Pyruvate | cytosol | 4.4.1.15 | NP_460906.1 or NP_460908.1 | -
Sulfate adenyltransferase | ATP + GTP + H2O + Sulfate => Adenosine 5'-phosphosulfate + GDP + Phosphate + Diphosphate | cytosol | 2.7.7.4 | NP_462349.1 or (NP_461855.1 and NP_461856.1) or (NP_461856.1 and NP_463416.1) | -
Adenylyl-sulfate kinase | Adenosine 5'-phosphosulfate + ATP => ADP + H+ + 3'-Phosphoadenylyl sulfate | cytosol | 2.7.1.25 | NP_461061.1 or NP_461854.1 | -
Phosphoadenylyl-sulfate reductase (thioredoxin) | 3'-Phosphoadenylyl sulfate + Reduced thioredoxin => 2 H+ + Adenosine 3',5'-bisphosphate + Sulfite + Oxidized thioredoxin | cytosol | 1.8.4.8 | NP_459499.1 or NP_460089.1 or NP_461867.1 or (NP_461584.1 and NP_461867.1) or (NP_461867.1 and NP_462806.1) | -
3',5'-bisphosphate nucleotidase | H2O + Adenosine 3',5'-bisphosphate => AMP + Phosphate | cytosol | 3.1.3.7 | NP_463265.1 | -
Sulfite reductase  NADPH2 | 5 H+ + 3 NADPH + Sulfite => 3 H2O + Hydrogen sulfide + 3 NADP+ | cytosol | 1.8.1.2 | NP_462774.1 or (NP_461868.1 and NP_461869.1) | -
Phosphoadenylyl-sulfate reductase (glutaredoxin) | Glutaredoxin (reduced) + 3'-Phosphoadenylyl sulfate => Glutaredoxin (oxidized) + 2 H+ + Adenosine 3',5'-bisphosphate + Sulfite | cytosol | 1.8.4.8 | NP_460396.1 or NP_461867.1 or NP_462602.1 or (NP_459849.1 and NP_461867.1) or (NP_460136.1 and NP_461867.1) or (NP_460396.1 and NP_461867.1) or (NP_461867.1 and NP_462602.1) | -
Serine O-acetyltransferase | Acetyl-CoA + L-Serine <=> O-Acetyl-L-serine + CoA | cytosol | 2.3.1.30 | NP_462599.1 | -
O-acetyl-L-serine sulfhydrylase | O-Acetyl-L-serine + Thiosulfate => Acetate + S-Sulfo-L-cysteine | cytosol | 2.5.1.47 | NP_460925.1 or NP_461375.1 | -

Genes: NP_461061.1, NP_461854.1, NP_459313.1, NP_460031.1, NP_461471.1, NP_461478.1, NP_463337.1, NP_463265.1, NP_460906.1, NP_460908.1, NP_462076.1, NP_462526.1, NP_459454.1, NP_461365.1, NP_461375.1, NP_459499.1, NP_460089.1, NP_461867.1, NP_461584.1, NP_462806.1, NP_460396.1, NP_462602.1, NP_459849.1, NP_460136.1, NP_462349.1, NP_461855.1, NP_461856.1, NP_463416.1, NP_462599.1, NP_460925.1, NP_462774.1, NP_461868.1, NP_461869.1

Subsystem: Cysteine Metabolism